Genome-scale model of Yarrowia lipolytica W29 (yhong075-sketch/iyali26_gem): Nitrogen metabolism
Organism: Yarrowia lipolytica
4 reactions and 1 gene.

1. bicarbonate formation, EC 4.2.1.1
   H2O + carbon dioxide <=> H+_p+1 + bicarbonate  (mitochondria)

2. bicarbonate formation, EC 4.2.1.1
   H2O + carbon dioxide <=> H+_p+1 + bicarbonate  (cytoplasm)
   Genes: YALI1_F28274g [YALI1F28274g]

3. carbonate hydro-lyase (carbon-dioxide-forming); carbonic acid hydro-lyase, EC 4.2.1.1
   H+_p+1 + bicarbonate <=> H2O + carbon dioxide  (cytoplasm)
   Genes: YALI1_F28274g [YALI1F28274g]

4. bicarbonate formation, EC 4.2.1.1
   H2O + carbon dioxide => H+_p+1 + bicarbonate  (extracellular) Closed in the default model.